One subsystem of 1305849.3 (emmamglass/PATHGENN), a genome-scale metabolic model of Enterococcus faecium Aus0085: 11 reactions and 17 genes.
The model file names no subsystems; reactions are grouped by the subsystem or pathway that their identifiers have in BiGG, VMH, KEGG or MetaCyc, so a group may be only a fragment of its pathway.
Gene identifiers with a prefix, such as efau:EFAU085_02097, appear to be sequence matches in KEGG and can belong to other species.

- N-Succinyl-L-2,6-diaminopimelate + H2O ⇌ Succinate + LL-2,6-Diaminopimelate in the cytosol. N-Succinyl-LL-2,6-diaminoheptanedioate amidohydrolase (EC 3.5.1.18), encoded by efau:EFAU085_02097 or efc:EFAU004_01214 or stc:str1127 or lacy:A4V08_35160.
- LL-2,6-Diaminopimelate ⇌ meso-2,6-Diaminopimelate in the cytosol. DAPE (EC 5.1.1.7), encoded by efau:EFAU085_00407.
- meso-2,6-Diaminopimelate + H+ → CO2 + L-Lysine in the cytosol. DAP-decarboxylase (EC 4.1.1.20), encoded by efc:EFAU004_00466 or caer:CSV91_01285 or odi:ODI_R2449.
- ATP + meso-2,6-Diaminopimelate + UDP-N-acetylmuramoyl-L-alanyl-D-glutamate → UDP-N-acetylmuramoyl-L-alanyl-D-gamma-glutamyl-meso-2-6-diaminopimelate + ADP + Phosphate + H+ in the cytosol. Udp-N-Acetylmuramoyl-L-Alanyl-D-Glutamate:(L)-Meso-2,6-Diaminoheptanedioate Gamma-Ligase (Adp-Forming) (EC 6.3.2.13), no gene assigned.
- UDP-N-acetylmuramoyl-L-alanyl-D-gamma-glutamyl-meso-2-6-diaminopimelate + ATP + Ala-Ala ⇌ UDP-N-acetylmuramoyl-L-alanyl-D-glutamyl-6-carboxy-L-lysyl-D-alanyl- D-alanine + ADP + Phosphate + H+ in the cytosol. UDP-N-acetylmuramoyl-L-alanyl-D-glutamyl-meso-2,6-diaminopimeloyl-D-alanyl-D-alanine synthetase (EC 6.3.2.10, 6.3.2.15), encoded by efau:EFAU085_00175 or slac:SKTS_14590.
- N-acetyl-LL-2,6-diaminopimelate + H2O ⇌ LL-2,6-Diaminopimelate + Acetate in the cytosol. N6-Acetyl-LL-2,6-diaminoheptanedioate amidohydrolase (EC 3.5.1.47), encoded by mpg:Theba_1365.
- N-acetyl-LL-2,6-diaminopimelate + 2-Oxoglutarate ⇌ L-2-Acetamido-6-oxopimelate + L-Glutamate in the cytosol. Acetyl-L,L-diaminopimelate aminotransferase (EC 2.6.1.-), encoded by efc:EFAU004_00474.
- L-2-Aminoadipate + 2-Oxoglutarate ⇌ 2-Oxoadipate + L-Glutamate in the cytosol. 2-Aminoadipic Aminotransferase (EC 2.6.1.39), encoded by aoe:Clos_1183 or cazo:G3A45_01270 or dml:Dmul_28110.
- H2O + Acetyl-CoA + tetrahydrodipicolinate ⇌ L-2-Acetamido-6-oxopimelate + CoA in the cytosol. Acetyl-CoA:L-2,3,4,5-tetrahydrodipicolinate N2-acetyltransferase (EC 2.3.1.89), encoded by efc:EFAU004_00470.
- tetrahydrodipicolinate + NAD ⇌ Dihydrodipicolinate + NADH + H+ in the cytosol. (S)-2,3,4,5-tetrahydropyridine-2,6-dicarboxylate:NAD(P)+ oxidoreductase (EC 1.3.1.26), encoded by efc:EFAU004_00469.
- NADP + tetrahydrodipicolinate ⇌ NADPH + H+ + Dihydrodipicolinate in the cytosol. (S)-2,3,4,5-tetrahydropyridine-2,6-dicarboxylate:NAD(P)+ oxidoreductase (EC 1.3.1.26), encoded by efc:EFAU004_00469.

Genes: efau:EFAU085_02097, efc:EFAU004_01214, stc:str1127, lacy:A4V08_35160, efc:EFAU004_00466, caer:CSV91_01285, odi:ODI_R2449, efc:EFAU004_00474, efc:EFAU004_00469, efc:EFAU004_00470, efau:EFAU085_00407, efau:EFAU085_00175, slac:SKTS_14590, aoe:Clos_1183, cazo:G3A45_01270, dml:Dmul_28110, mpg:Theba_1365

Subsystem: Lysine biosynthesis